A KEGG organism pathway
Organism: Paenibacillus sp. PK1-4R
Derived from the reference map by orthology, which does not show that the pathway is active here.
Only part of this genome's gene assignments is listed here.

Reactions
- Pyruvate => (S)-2-Acetolactate. (S)-2-Acetolactate + CO2 <=> 2 Pyruvate (R00226, EC 2.2.1.6). Catalysed by acetolactate synthase I/III small subunit: ilvN (QNO02_08665).

This pathway is Pantothenate and CoA biosynthesis - Paenibacillus sp. PK1-4R.
KEGG pathway papk00770
Class: Metabolism > Metabolism of cofactors and vitamins
